Path2Models BMID000000142763: Benzoate degradation
Organism: Thermoplasmatales archaeon BRNA1
2 reactions and 3 genes.
The model assigns no subsystems; reactions are grouped by the KEGG pathway of their KEGG reaction, so a group may be only a fragment of its pathway. Arrows are two-way because the pipeline did not curate directions.

reaction | equation | compartment | EC | gene rule | PMID
Acetyl-CoA:acetyl-CoA C-acetyltransferase | CoA + acetoacetyl-CoA(4-) ⇌ 2 acetyl-CoA(4-) | intracellular | 2.3.1.16, 2.3.1.9 | TALC_00595 or TALC_01574 | -
4-hydroxy-2-oxopentanoate pyruvate-lyase (acetaldehyde-forming) | pyruvate + acetaldehyde ⇌ 4-hydroxy-2-oxopentanoate | intracellular | 4.1.3.39 | TALC_00100 | -